1_base (AuReMe/MeneVal): guanosine nucleotides degradation I
Organism: an organism or community that the file does not name
3 reactions and 13 genes.

1. Guanosine 5'-monophosphate phosphohydrolase (RXN-7609)
   GMP + H2O -> guanosine + phosphate  (cytosol)
   Genes: (c3311) or (c0600) or (c5454) or (c2832) or (c4898) or (c4895) or (c0750) or (c4896 and c4898 and c4895)

2. Xanthosine ribohydrolase (RXN0-363)
   xanthosine + H2O -> D-ribofuranose + xanthine  (cytosol)
   Genes: c2696

3. Xanthine dehydrogenase (RXN0-901)
   H2O + xanthine + NAD+ <-> H+ + urate + NADH  (cytosol)
   Genes: (c3444) or (c3445) or (c3446) or (c3453)